Cysteine and methionine metabolism in Selenomonas sputigena (strain ATCC 35185 / DSM 20758 / VPI D19B-28)
Subsystem of Path2Models BMID000000140825, a genome-scale metabolic model of Selenomonas sputigena (strain ATCC 35185 / DSM 20758 / VPI D19B-28). It holds 38 reactions and 38 genes.
The model assigns no subsystems; reactions are grouped by the KEGG pathway of their KEGG reaction, so a group may be only a fragment of its pathway. Arrows are two-way because the pipeline did not curate directions.

reaction | equation | compartment | EC | gene rule | PMID
ATP:L-aspartate 4-phosphotransferase | ATP + L-aspartate(1-) <-> 4-phosphonato-L-aspartic acid(2-) + ADP | intracellular | 2.7.2.4 | Selsp_1185 or MetaCyc_GCBU_1216_MONOMER | -
L-Aspartate-4-semialdehyde:NADP+ oxidoreductase (phosphorylating) | H(+) + 4-phosphonato-L-aspartic acid(2-) + NADPH <-> L-aspartate 4-semialdehyde + NADP(+) + phosphate | intracellular | 1.2.1.11 | Selsp_1049 or MetaCyc_GCBU_1079_MONOMER | -
L-Homoserine:NAD+ oxidoreductase | H(+) + NADH(2-) + L-aspartate 4-semialdehyde <-> L-homoserine zwitterion + NAD(+) | intracellular | 1.1.1.3 | Selsp_1239 | -
L-homoserine:NADP+ oxidoreductase | H(+) + L-aspartate 4-semialdehyde + NADPH <-> L-homoserine zwitterion + NADP(+) | intracellular | 1.1.1.3 | Selsp_1239 or MetaCyc_GCBU_1270_MONOMER | -
Succinyl-CoA:L-homoserine O-succinyltransferase | CoA + O-succinyl-L-homoserinate(1-) <-> L-homoserine zwitterion + succinyl-CoA(5-) | intracellular | 2.3.1.46 | Selsp_0440 | -
Acetyl-CoA:L-homoserine O-acetyltransferase | CoA + O-acetyl-L-homoserine zwitterion <-> acetyl-CoA(4-) + L-homoserine zwitterion | intracellular | 2.3.1.31 | - | -
acetyl-CoA:L-serine O-acetyltransferase | CoA + O-acetyl-L-serine zwitterion <-> acetyl-CoA(4-) + L-serine | intracellular | 2.3.1.30 | Selsp_1254 or MetaCyc_GCBU_1285_MONOMER | -
S-methyl-5'-thioadenosine:phosphate S-methyl-5-thio-alpha-D-ribosyl-transferase | adenine + S-methyl-5-thio-alpha-D-ribose 1-phosphate(2-) <-> 5'-S-methyl-5'-thioadenosine + phosphate | intracellular | 2.4.2.28 | Selsp_2218 | -
Methylthioadenosine methylthioribohydrolase | adenine + 5-S-methyl-5-thio-alpha-D-ribofuranose <-> 5'-S-methyl-5'-thioadenosine + H2O | intracellular | 3.2.2.16, 3.2.2.9 | Selsp_1044 | -
S-adenosylmethioninamine:putrescine 3-aminopropyltransferase | H(+) + spermidine(3+) + 5'-S-methyl-5'-thioadenosine <-> putrescine + S-adenosylmethioninaminium | intracellular | 2.5.1.16 | Selsp_1261 or MetaCyc_GCBU_1292_MONOMER | -
S-adenosyl-L-methionine carboxy-lyase [(5-deoxy-5-adenosyl)(3-aminopropyl)methylsulfonium-forming] | H(+) + S-adenosyl-L-methionine <-> CO(2) + S-adenosylmethioninaminium | intracellular | 4.1.1.50 | Selsp_1043 or Selsp_1263 or MetaCyc_GCBU_1072_MONOMER or MetaCyc_GCBU_1294_MONOMER | -
S-adenosylmethioninamine:spermidine 3-aminopropyltransferase | H(+) + 5'-S-methyl-5'-thioadenosine + spermine(4+) <-> spermidine(3+) + S-adenosylmethioninaminium | intracellular | 2.5.1.16, 2.5.1.22 | Selsp_1261 | -
L-cystathionine L-homocysteine-lyase (deaminating; pyruvate-forming) | H2O + L-cystathionine dizwitterion <-> homocysteine zwitterion + NH4(+) + pyruvate | intracellular | 4.4.1.8 | Selsp_2205 or MetaCyc_GCBU_2273_MONOMER | -
5-Methyltetrahydrofolate:L-homocysteine S-methyltransferase | L-methionine zwitterion + (6S)-5,6,7,8-tetrahydrofolate <-> homocysteine zwitterion + 5-methyltetrahydrofolate(2-) | intracellular | 2.1.1.13, 2.1.1.14 | Selsp_2287 or Selsp_2270 or MetaCyc_GCBU_2338_MONOMER or MetaCyc_GCBU_2355_MONOMER | -
5-Methyltetrahydropteroyltri-L-glutamate:L-homocysteine S-methyltransferase | homocysteine zwitterion + 5-methyltetrahydropteroyltri-L-glutamate(4-) <-> tetrahydropteroyltri-L-glutamate(4-) + L-methionine zwitterion | intracellular | 2.1.1.14 | Selsp_2270 or Selsp_2287 or MetaCyc_GCBU_2338_MONOMER | -
R07396 | 4-methylthio-2-oxobutanoate + L-glutamate <-> 2-oxoglutarate + L-methionine zwitterion | intracellular | 2.6.1.2, 2.6.1.42, 2.6.1.5, 2.6.1.57, 2.6.1.6, 2.6.1.73 | Selsp_1184 | -
L-cysteate:2-oxoglutarate aminotransferase | 2-oxoglutarate + L-cysteate(1-) <-> 3-sulfonatopyruvate(2-) + L-glutamate | intracellular | 2.6.1.1 | Selsp_1299 or MetaCyc_GCBU_1330_MONOMER or MetaCyc_GCBU_1631_MONOMER | -
3-sulfino-L-alanine:2-oxoglutarate aminotransferase | 2-oxoglutarate + 3-sulfino-L-alanine <-> 3-sulfinyl-pyruvate + L-glutamate | intracellular | 2.6.1.-, 2.6.1.1 | Selsp_1299 | -
L-Cysteine:2-oxoglutarate aminotransferase | 2-oxoglutarate + L-cysteine zwitterion <-> 3-mercaptopyruvate + L-glutamate | intracellular | 2.6.1.1, 2.6.1.3 | Selsp_1299 | -
L-cysteine:2-oxoglutarate aminotransferase | 2-oxoglutarate + L-cysteine zwitterion <-> 3-mercaptopyruvate + glutamate(1-) | intracellular | 2.6.1.1 | Selsp_1299 | -
ATP:L-methionine S-adenosyltransferase | H2O + ATP + L-methionine zwitterion <-> diphosphate(3-) + S-adenosyl-L-methionine + phosphate | intracellular | 2.5.1.6 | Selsp_1619 or MetaCyc_GCBU_1655_MONOMER | -
S-Adenosyl-L-methionine:L-homocysteine S-methyltransferase | H(+) + S-adenosyl-L-homocysteine + L-methionine zwitterion <-> homocysteine zwitterion + S-adenosyl-L-methionine | intracellular | 2.1.1.-, 2.1.1.10 | Selsp_2270 or Selsp_2287 | -
S-Adenosyl-L-homocysteine hydrolase | S-adenosyl-L-homocysteine + H2O <-> homocysteine zwitterion + adenosine | intracellular | 3.3.1.1 | Selsp_1164 or MetaCyc_GCBU_1194_MONOMER | -
O4-succinyl-L-homoserine:hydrogen sulfide S-(3-amino-3-carboxypropyl)transferase | O-succinyl-L-homoserinate(1-) + hydrogen sulfide <-> homocysteine zwitterion + succinate(2-) | intracellular | 2.5.1.-, 2.5.1.48, 4.2.99.9 | Selsp_2207 | -
O-acetyl-L-homoserine acetate-lyase (L-homocysteine forming) | H(+) + thioredoxin + trioxidosulfanidosulfate(1-) + O-acetyl-L-homoserine zwitterion <-> homocysteine zwitterion + thioredoxin disulfide + acetate + HSO(3)(-) | intracellular | 2.5.1.49 | Selsp_2207 or Selsp_0610 | -
O3-acetyl-L-serine:hydrogen-sulfide 2-amino-2-carboxyethyltransferase | acetate + L-cysteine zwitterion <-> O-acetyl-L-serine zwitterion + hydrogen sulfide | intracellular | 2.5.1.47, 2.5.1.49, 2.5.1.65, 4.2.99.8 | Selsp_0486 or MetaCyc_GCBU_495_MONOMER or MetaCyc_GCBU_620_MONOMER | -
O3-Acetyl-L-serine acetate-lyase (adding hydrogen sulfide) | H(+) + S-sulfo-L-cysteine + acetate <-> trioxidosulfanidosulfate(1-) + O-acetyl-L-serine zwitterion | intracellular | 2.5.1.47, 2.5.1.48 | MetaCyc_GCBU_495_MONOMER or MetaCyc_GCBU_620_MONOMER | -
L-Cysteine hydrogen-sulfide-lyase (deaminating; pyruvate-forming) | H2O + L-cysteine zwitterion <-> H(+) + NH4(+) + pyruvate + hydrogen sulfide | intracellular | 4.1.99.1, 4.4.1.1, 4.4.1.8 | Selsp_2205 | -
O-acetyl-L-homoserine:hydrogen sulfide S-(3-amino-3-carboxypropyl)transferase | O-acetyl-L-homoserine zwitterion + hydrogen sulfide <-> homocysteine zwitterion + acetate | intracellular | 2.5.1.49, 4.2.99.10, 4.2.99.8 | Selsp_0610 or Selsp_2207 or MetaCyc_GCBU_2338_MONOMER | -
O-Acetyl-L-homoserine succinate-lyase (adding cysteine) | H(+) + acetate + L-cystathionine dizwitterion <-> L-cysteine zwitterion + O-acetyl-L-homoserine zwitterion | intracellular | 2.5.1.48, 2.5.1.49, 4.2.99.9 | Selsp_2207 | -
O-Succinyl-L-homoserine succinate-lyase (adding cysteine) | H(+) + succinate(2-) + L-cystathionine dizwitterion <-> L-cysteine zwitterion + O-succinyl-L-homoserinate(1-) | intracellular | 2.5.1.48, 4.2.99.9 | Selsp_2207 or MetaCyc_GCBU_2275_MONOMER | -
O-Succinyl-L-homoserine succinate-lyase (deaminating; 2-oxobutanoate-forming) | H(+) + H2O + O-succinyl-L-homoserinate(1-) <-> 2 H(+) + NH4(+) + 2-oxobutanoate + succinate(2-) | intracellular | 2.5.1.48, 4.2.99.9 | Selsp_2207 | -
L-Cystine L-Cysteine-lyase (deaminating) | H2O + L-cystine zwitterion <-> NH4(+) + pyruvate + 3-disulfanyl-L-alanine zwitterion | intracellular | 4.4.1.1, 4.4.1.8 | Selsp_2205 | -
L-Methionine:oxygen oxidoreductase (deaminating) | H2O + dioxygen + L-methionine zwitterion <-> NH4(+) + hydrogen peroxide + 4-methylthio-2-oxobutanoate | intracellular | 1.4.3.2 | Selsp_1184 | -
Trimethylaminoacetate:L-homosysteine S-methyltransferase | homocysteine zwitterion + betaine <-> N,N-dimethylglycine zwitterion + L-methionine zwitterion | intracellular | 2.1.1.5 | Selsp_2270 or Selsp_2287 | -
S-(5-deoxy-D-ribos-5-yl)-L-homocysteine homocysteine-lyase [(4S)-4,5-dihydroxypentan-2,3-dione-forming] | homocysteine zwitterion + (S)-4,5-dihydroxypentane-2,3-dione <-> S-(5-deoxy-D-ribos-5-yl)-L-homocysteine zwitterion | intracellular | 4.4.1.21 | - | -
S-Adenosyl-L-homocysteine homocysteinylribohydrolase | adenine + S-(5-deoxy-D-ribos-5-yl)-L-homocysteine zwitterion <-> S-adenosyl-L-homocysteine + H2O | intracellular | 3.2.2.9 | Selsp_1044 or MetaCyc_GCBU_1073_MONOMER | -
5-Methylthio-5-deoxy-D-ribose-1-phosphate ketol-isomerase | S-methyl-5-thio-alpha-D-ribose 1-phosphate(2-) <-> S-methyl-5-thio-D-ribulose 1-phosphate(2-) | intracellular | 5.3.1.23 | - | -